One subsystem of Leptolyngbya_sp.O-77 (paromita98/RECONSTRUCTION-OF-GENOME-SCALE-METABOLIC-MODEL), a genome-scale metabolic model of an organism or community that the file does not name: 8 reactions and 6 genes.

- ATP + L-Aspartate <=> ADP + 4-Phospho-L-aspartate in the cytosol. ATP:L-aspartate 4-phosphotransferase (EC 2.7.2.4), no gene assigned. KEGG R00480; MetaNetX MNXR96085.
- Phosphate + NADP + L-Aspartate4-semialdehyde <=> H+ + NADPH + 4-Phospho-L-aspartate in the cytosol. L-Aspartate-4-semialdehyde:NADP+ oxidoreductase (phosphorylating) (EC 1.2.1.11), encoded by NZ_AP017367_1_4142046_4141057. KEGG R02291; MetaNetX MNXR96039.
- Pyruvate + L-Aspartate4-semialdehyde => H2O + H+ + (2S,4S)-4-Hydroxy-2,3,4,5-tetrahydrodipicolinate in the cytosol. L-Aspartate-4-semialdehyde hydro-lyase (adding pyruvate and cyclizing) (EC 4.3.3.7, 4.2.1.52), encoded by NZ_AP017367_1_4140979_4140122.
- H+ + NADH + (2S,4S)-4-Hydroxy-2,3,4,5-tetrahydrodipicolinate => H2O + NAD + tetrahydrodipicolinate in the cytosol. 2,3,4,5-Tetrahydrodipicolinate:NAD+ oxidoreductase (EC 1.17.1.8, 1.3.1.26), encoded by NZ_AP017367_1_2345135_2344329.
- H+ + NADPH + (2S,4S)-4-Hydroxy-2,3,4,5-tetrahydrodipicolinate => H2O + NADP + tetrahydrodipicolinate in the cytosol. 2,3,4,5-Tetrahydrodipicolinate:NADP+ oxidoreductase (EC 1.17.1.8, 1.3.1.26), encoded by NZ_AP017367_1_2345135_2344329.
- LL-2,6-Diaminopimelate <=> meso-2,6-Diaminopimelate in the cytosol. LL-2,6-Diaminoheptanedioate 2-epimerase (EC 5.1.1.7), encoded by NZ_AP017367_1_2396385_2395546. KEGG R02735; MetaNetX MNXR97143.
- H+ + meso-2,6-Diaminopimelate => CO2 + L-Lysine in the cytosol. meso-2,6-diaminoheptanedioate carboxy-lyase (L-lysine-forming) (EC 4.1.1.20), encoded by NZ_AP017367_1_778678_779964. KEGG R00451; MetaNetX MNXR97141.
- 2-Oxoglutarate + N-Succinyl-L-2,6-diaminopimelate <=> L-Glutamate + N-Succinyl-L-2-amino-6-oxopimelate in the cytosol. N-Succinyl-L-2,6-diaminoheptanedioate:2-oxoglutarate amino-transferase (EC 2.6.1.17), encoded by NZ_AP017367_1_4855117_4853894. KEGG R04475; MetaNetX MNXR104301.

Genes: NZ_AP017367_1_778678_779964, NZ_AP017367_1_4142046_4141057, NZ_AP017367_1_4140979_4140122, NZ_AP017367_1_2396385_2395546, NZ_AP017367_1_2345135_2344329, NZ_AP017367_1_4855117_4853894

Subsystem: L-lysine biosynthesis I